Pathway: Quorum sensing - Bacillus spizizenii TU-B-10
KEGG pathway bst02024
Organism: Bacillus spizizenii TU-B-10 (Prokaryotes > Bacteria > Bacilli > Bacillus)
Genes are placed on KEGG's reference pathway by orthology. The organism may not use every step.
Class: Cellular Processes > Cellular community - prokaryotes

Interactions and regulation (reference wiring, genes placed by orthology):
  Key: -> activation, -| inhibition, => induced expression, =| repressed expression, --- binding, -+- dissociation, ..> indirect effect, -/- lost interaction, ... state change.
  luxS is linked to R-THMF (relation type not given)
  comX is linked to comP via ComX pheromone
  comP -> comA (phosphorylation)
  comA => GYO_0563 [srfAB]; GYO_0564 [srfAC]; srfAD
  phrC is linked to rapC via PhrC pentapeptide/PhrF pentapeptide/PhrK pentapeptide
  rapC -| comA

Genes:
  luxS (GYO_3320): S-Ribosylhomocysteinase [K07173; EC 4.4.1.21]
  hfq (GYO_2092): RNA chaperone Hfq [K03666]
  trpE (GYO_2495): anthranilate synthase component I [K01657; EC 4.1.3.27]
  GYO_1020: pectate lyase [K01728; EC 4.2.2.2]
  GYO_1325: long-chain-fatty-acid--CoA ligase [K01897; EC 6.2.1.3]
  GYO_3103: long-chain-fatty-acid--CoA ligase [K01897; EC 6.2.1.3]
  GYO_0846: mannan endo-1,4-beta-mannosidase [K01218; EC 3.2.1.78]
  ribD (GYO_2561): riboflavin biosynthesis protein RibD [K11752; EC 3.5.4.26, 1.1.1.193]
  GYO_4493: conserved hypothetical protein [K09936]
  GYO_4494: conserved hypothetical protein [K09936]
  oppA (GYO_1447): oligopeptide-binding protein OppA [K15580]
  oppB (GYO_1448): oligopeptide transport system permease protein OppB [K15581]
  oppC (GYO_1449): oligopeptide transport system permease protein OppC [K15582]
  oppD (GYO_1450): oligopeptide transport ATP-binding protein OppD [K15583]
  oppF (GYO_1451): oligopeptide transport ATP-binding protein OppF [K10823]
  GYO_1442: oligopeptide-binding protein AppA [K02035]
  GYO_1443: oligopeptide transport system permease protein AppB [K02033]
  GYO_1444: oligopeptide transport system permease protein AppC [K02034]
  GYO_1440: oligopeptide transport ATP-binding protein AppD [K02031]
  GYO_1441: oligopeptide transport ATP-binding protein AppF [K02032]
  GYO_1619: oligopeptide transport ATP-binding protein AppF [K02032]
  GYO_2634: membrane protein OxaA 2 [K03217]
  GYO_4519: membrane protein oxaA 1 [K03217]
  GYO_0423: extracellular metalloprotease [K01318; EC 3.4.21.19]
  comX (GYO_3460): ComX pheromone precursor [K02253]
  comQ (GYO_3461): competence regulatory protein ComQ [K02251]
  comP (GYO_3459): ComP sensor histidine kinase [K07680; EC 2.7.13.3]
  comA (GYO_3458): competence protein [K07691]
  comK (GYO_1344): competence transcription factor ComK [K02250]
  GYO_0563: Putative surfactin synthethase subunit 2 SrfAB [K15655]
  GYO_0564: Putative surfactin synthethase subunit 3 SrfAC [K15656]
  srfAD (GYO_0565): surfactin synthetase thioesterase subunit SrfAD [K15657]
  phrC (GYO_0594): Phosphatase rapC inhibitor PhrC [K06353]
  GYO_4440: conserved domain protein [K06356]
  GYO_1553: conserved domain protein [K06352]
  GYO_2856: conserved domain protein [K06354]
  secDF (GYO_3005): SecDF protein [K12257]
  secE (GYO_0127): preprotein translocase, SecE subunit [K03073]
  secG (GYO_3680): putative protein-export membrane protein SecG [K03075]
  GYO_0162: preprotein translocase, SecY subunit [K03076]
  yajC (GYO_3010): preprotein translocase, YajC subunit [K03210]
  secA (GYO_3872): Preprotein translocase subunit secA [K03070; EC 7.4.2.8]
  ftsY (GYO_1945): signal recognition particle-docking protein FtsY [K03110]
  ffh (GYO_1948): signal recognition particle protein [K03106; EC 3.6.5.4]
  rapC (GYO_0593): response regulator aspartate phosphatase [K06361; EC 3.1.-.-]
